One subsystem of Path2Models BMID000000141687, a genome-scale metabolic model of Rubrobacter xylanophilus (strain DSM 9941 / NBRC 16129): 9 reactions and 12 genes.
The model assigns no subsystems; reactions are grouped by the KEGG pathway of their KEGG reaction, so a group may be only a fragment of its pathway. Arrows are two-way because the pipeline did not curate directions.

1. D-Ribulose-5-phosphate 3-epimerase, EC 5.1.3.1
   D-xylulose 5-phosphate(2-) ⇌ D-ribulose 5-phosphate(2-)  (intracellular)
   Genes: Rxyl_1363 or MetaCyc_GH8O_1387_MONOMER

2. ATP:D-xylulose 5-phosphotransferase, EC 2.7.1.17
   H(+) + D-xylulose 5-phosphate(2-) + ADP ⇌ ATP + D-Xylulose  (intracellular)
   Genes: Rxyl_0402 or Rxyl_0833

3. D-xylose aldose-ketose-isomerase, EC 5.3.1.5
   D-xylose ⇌ D-Xylulose  (intracellular)
   Genes: Rxyl_0401

4. ATP:L-xylulose 1-phosphotransferase, EC 2.7.1.5
   ATP + L-Xylulose ⇌ ADP + L-Xylulose 1-phosphate  (intracellular)
   Genes: Rxyl_1685

5. 2,5-dioxopentanoate:NADP+ 5-oxidoreductase, EC 1.2.1.-, 1.2.1.26, 1.2.1.3
   H2O + NADP(+) + 2,5-dioxopentanoate ⇌ 2 H(+) + 2-oxoglutarate + NADPH  (intracellular)
   Genes: Rxyl_0544 or Rxyl_2925

6. UDP-glucose:NAD+ 6-oxidoreductase, EC 1.1.1.22
   H2O + UDP-D-glucose(2-) + 2 NAD(+) ⇌ 3 H(+) + 2 NADH(2-) + UDP-alpha-D-glucuronate(3-)  (intracellular)
   Genes: Rxyl_3115 or MetaCyc_GH8O_3177_MONOMER

7. 2-Dehydro-3-deoxy-D-gluconate:NAD+ 5-oxidoreductase, EC 1.1.1.125, 1.1.1.127
   H(+) + NADH(2-) + 3-deoxy-D-glycero-hexo-2,5-diulosonate ⇌ 2-dehydro-3-deoxy-D-gluconate + NAD(+)  (intracellular)
   Genes: Rxyl_0537

8. D-mannonate hydro-lyase, EC 4.2.1.8
   H2O + 2-dehydro-3-deoxy-D-gluconate ⇌ D-mannonate  (intracellular)
   Genes: MetaCyc_GH8O_2648_MONOMER

9. D-altronate hydro-lyase (2-dehydro-3-deoxy-D-gluconate-forming), EC 4.2.1.7
   H2O + 2-dehydro-3-deoxy-D-gluconate ⇌ D-altronate  (intracellular)
   Genes: MetaCyc_GH8O_2648_MONOMER

Genes: Rxyl_1363, MetaCyc_GH8O_1387_MONOMER, Rxyl_0402, Rxyl_0833, Rxyl_0401, Rxyl_3115, MetaCyc_GH8O_3177_MONOMER, Rxyl_0537, Rxyl_1685, Rxyl_0544, Rxyl_2925, MetaCyc_GH8O_2648_MONOMER

Subsystem: Pentose and glucuronate interconversions